mycolate biosynthesis in an organism or community that the file does not name
Subsystem of filtered-Reactions.tbl (DriesClose/Validation-PaRMMoSaHN), a genome-scale metabolic model of an organism or community that the file does not name. It holds 20 reactions and 3 genes.

1. Propanoyl-CoA:carbon-dioxide ligase (ADP-forming), EC 6.4.1.3
   ATP + H2CO3 + Propionyl-CoA -> H+ + ADP + Phosphate + D-methylmalonyl-CoA  (cytosol)
   Genes: BPNJPA_07110
   KEGG R01859; MetaNetX MNXR103100

2. Octanoyl-[acyl-carrier protein]:malonyl-[acyl-carrier-protein] C-acyltransferase (decarboxylating), EC 2.3.1.179, 2.3.1.41
   H+ + Octanoyl-ACP + Malonyl-acyl-carrierprotein- -> CO2 + 3-oxodecanoyl-acp + ACP  (cytosol)
   Genes: BPNJPA_01105 or BPNJPA_01130
   KEGG R04960; MetaNetX MNXR109251

3. Tetradecanoyl-[acyl-carrier protein]:malonyl-[acyl-carrier-protein] C-acyltransferase (decarboxylating), EC 2.3.1.179, 2.3.1.41
   H+ + Malonyl-acyl-carrierprotein- + Myristoyl-ACP -> CO2 + ACP + 3-oxohexadecanoyl-acp  (cytosol)
   Genes: BPNJPA_01105 or BPNJPA_01130
   KEGG R04968; MetaNetX MNXR109257

4. dodecanoyl-[acyl-carrier-protein]:malonyl-[acyl-carrier-protein] C-acyltransferase (decarboxylating), EC 2.3.1.179, 2.3.1.41
   H+ + Malonyl-acyl-carrierprotein- + Dodecanoyl-ACP -> CO2 + ACP + 3-oxotetradecanoyl-acp  (cytosol)
   Genes: BPNJPA_01105 or BPNJPA_01130
   KEGG R04726; MetaNetX MNXR109082

5. butyryl-[acyl-carrier protein]:malonyl-[acyl-carrier-protein] C-acyltransferase (decarboxylating), EC 2.3.1.179, 2.3.1.41
   H+ + Malonyl-acyl-carrierprotein- + Butyryl-ACP -> CO2 + ACP + 3-Oxohexanoyl-[acp]  (cytosol)
   Genes: BPNJPA_01105 or BPNJPA_01130
   KEGG R04952; MetaNetX MNXR109245

6. Decanoyl-[acyl-carrier protein]:malonyl-[acyl-carrier-protein] C-acyltransferase (decarboxylating), EC 2.3.1.179, 2.3.1.41
   H+ + Malonyl-acyl-carrierprotein- + Decanoyl-ACP -> CO2 + ACP + 3-oxododecanoyl-acp  (cytosol)
   Genes: BPNJPA_01105 or BPNJPA_01130
   KEGG R04963; MetaNetX MNXR109254

7. hexanoyl-[acyl-carrier protein]:malonyl-[acyl-carrier-protein] C-acyltransferase (decarboxylating), EC 2.3.1.179, 2.3.1.41
   H+ + Malonyl-acyl-carrierprotein- + Hexanoyl-ACP -> CO2 + ACP + 3-oxooctanoyl-acp  (cytosol)
   Genes: BPNJPA_01105 or BPNJPA_01130
   KEGG R04957; MetaNetX MNXR109248

8. 3-oxoacyl-[acyl-carrier-protein] synthase (n-C12:1), EC 2.3.1.179, 2.3.1.41
   H+ + Malonyl-acyl-carrierprotein- + cis-dec-3-enoyl-[acyl-carrier protein] -> CO2 + ACP + 3-oxo-cis-dodec-5-enoyl-[acyl-carrier protein]  (cytosol)
   Genes: BPNJPA_01105

9. 3-oxoacyl-[acyl-carrier-protein] synthase (n-C14:1), EC 2.3.1.179, 2.3.1.41
   H+ + Malonyl-acyl-carrierprotein- + cis-dodec-5-enoyl-[acyl-carrier protein] -> CO2 + ACP + 3-oxo-cis-myristol-7-eoyl-[acyl-carrier protein]  (cytosol)
   Genes: BPNJPA_01105

10. 3-oxoacyl-[acyl-carrier-protein] synthase (n-C16:1), EC 2.3.1.179, 2.3.1.41
   H+ + Malonyl-acyl-carrierprotein- + Tetradecenoyl-ACP -> CO2 + ACP + 3-oxo-cis-palm-9-eoyl-[acyl-carrier protein]  (cytosol)
   Genes: BPNJPA_01105

11. 3-oxoacyl-[acyl-carrier-protein] synthase (n-C18:0), EC 2.3.1.179, 2.3.1.41
   H+ + Malonyl-acyl-carrierprotein- + Palmitoyl-ACP -> CO2 + ACP + 3-Oxooctadecanoyl-[acyl-carrier protein]  (cytosol)
   Genes: BPNJPA_01105

12. 3-oxoacyl-[acyl-carrier-protein] synthase (n-C18:1), EC 2.3.1.179, 2.3.1.41
   H+ + Malonyl-acyl-carrierprotein- + Hexadecenoyl-ACP -> CO2 + ACP + 3-oxo-cis-vacc-11-enoyl-[acyl-carrier protein]  (cytosol)
   Genes: BPNJPA_01105

13. b-ketoacyl synthetase (Iso-C14:0), EC 2.3.1.179, 2.3.1.41
   12 H+ + 8 NADPH + 4 Malonyl-acyl-carrierprotein- + Iso-C6:0 ACP -> 4 CO2 + 4 H2O + 8 NADP + 4 ACP + Iso-C14:0 ACP  (cytosol)
   Genes: BPNJPA_01105

14. b-ketoacyl synthetase (Iso-C15:0), EC 2.3.1.179, 2.3.1.41
   12 H+ + 8 NADPH + 4 Malonyl-acyl-carrierprotein- + Iso-C7:0 ACP -> 4 CO2 + 4 H2O + 8 NADP + 4 ACP + iso-C15:0 ACP  (cytosol)
   Genes: BPNJPA_01105

15. b-ketoacyl synthetase (C15:0), EC 2.3.1.179, 2.3.1.41
   15 H+ + 10 NADPH + 5 Malonyl-acyl-carrierprotein- + Fatty Acid (n-C5:0 ACP) -> 5 CO2 + 5 H2O + 10 NADP + 5 ACP + pentadecanoyl-ACP (n-C15:0ACP)  (cytosol)
   Genes: BPNJPA_01105

16. b-ketoacyl synthetase (Iso-C16:0), EC 2.3.1.179, 2.3.1.41
   15 H+ + 10 NADPH + 5 Malonyl-acyl-carrierprotein- + Iso-C6:0 ACP -> 5 CO2 + 5 H2O + 10 NADP + 5 ACP + Iso-C16:0 ACP  (cytosol)
   Genes: BPNJPA_01105

17. b-ketoacyl synthetase (C17:0), EC 2.3.1.179, 2.3.1.41
   18 H+ + 12 NADPH + 6 Malonyl-acyl-carrierprotein- + Fatty Acid (n-C5:0 ACP) -> 6 CO2 + 6 H2O + 12 NADP + 6 ACP + heptadecanoyl-ACP (n-C17:0ACP)  (cytosol)
   Genes: BPNJPA_01105

18. butanoyl-CoA:carbon-dioxide ligase (ADP-forming), EC 6.4.1.3
   4 H+ + ATP + H2CO3 + Butyryl-CoA -> ADP + Phosphate + Ethylmalonyl-CoA  (cytosol)
   Genes: BPNJPA_07110
   KEGG R08924; MetaNetX MNXR112415

19. MALONYL-ACPDECARBOX-RXN, EC 2.3.1.179, 2.3.1.41
   H+ + Malonyl-acyl-carrierprotein- -> CO2 + Acetyl-ACP  (cytosol)
   Genes: BPNJPA_01105

20. Acyl-[acyl-carrier-protein]:malonyl-[acyl-carrier-protein] C-acyltransferase (decarboxylating), EC 2.3.1.179, 2.3.1.41
   H+ + Malonyl-acyl-carrierprotein- + Acetyl-ACP -> CO2 + ACP + Acetoacetyl-ACP  (cytosol)
   Genes: BPNJPA_01105 or BPNJPA_01130
   KEGG R04355; MetaNetX MNXR100912

Genes: BPNJPA_07110, BPNJPA_01105, BPNJPA_01130